Pathway: Naphthalene degradation - Yersinia pseudotuberculosis PB1/+ (serotype 1B)
KEGG pathway ypb00626
Organism: Yersinia pseudotuberculosis PB1/+ (serotype 1B) (Prokaryotes > Bacteria > Enterobacteria > Yersinia)
Derived from the reference map by orthology, which does not show that the pathway is active here.
Class: Metabolism > Xenobiotics biodegradation and metabolism

[Reactions]
* 1-Hydroxymethylnaphthalene => 1-Naphthaldehyde. 1-Hydroxymethylnaphthalene + NAD+ <=> 1-Naphthaldehyde + NADH + H+ (R06917, EC 1.1.1.1). Catalysed by S-(hydroxymethyl)glutathione dehydrogenase / alcohol dehydrogenase: YPTS_1627; acetaldehyde dehydrogenase / alcohol dehydrogenase: YPTS_2171; alcohol dehydrogenase: YPTS_0405.
* (2-Naphthyl)methanol => 2-Naphthaldehyde. (2-Naphthyl)methanol + NAD+ <=> 2-Naphthaldehyde + NADH + H+ (R06927, EC 1.1.1.1). Catalysed by S-(hydroxymethyl)glutathione dehydrogenase / alcohol dehydrogenase: YPTS_1627; acetaldehyde dehydrogenase / alcohol dehydrogenase: YPTS_2171; alcohol dehydrogenase: YPTS_0405.
